Terpenoid backbone biosynthesis in an organism or community that the file does not name
Subsystem of YH_bin_16_pep (JianfengLiu1/Biohydrogen_GEMs_iMeta), a genome-scale metabolic model of an organism or community that the file does not name. It holds 3 reactions and 2 genes.
The model file names no subsystems; reactions are grouped by the subsystem or pathway that their identifiers have in BiGG, VMH, KEGG or MetaCyc, so a group may be only a fragment of its pathway.

- Geranylgeranyl diphosphate + Isopentenyl diphosphate → All trans Pentaprenyl diphosphate + Diphosphate in the cytosol. Geranylgeranyltranstransferase (EC 2.5.1.81), encoded by YH_bin_16_GM001381. Rhea 25694, 25695; KEGG R07475; MetaNetX MNXR100137.
- Isopentenyl diphosphate + All trans Pentaprenyl diphosphate → All trans Hexaprenyl diphosphate + Diphosphate in the cytosol. Trans pentaprenyltranstransferase (EC 2.5.1.-), no gene assigned. Rhea 22632, 22633; KEGG R05613; MetaNetX MNXR103150.
- 2-C-methyl-D-erythritol 2,4-cyclodiphosphate + Reduced ferredoxin + H+ ⇌ Oxidized ferredoxin + 1-hydroxy-2-methyl-2-(E)-butenyl 4-diphosphate + H2O in the cytosol. MECDPDH4E, encoded by YH_bin_16_GM001349.